One subsystem of 1008457.3 (emmamglass/ProbioticsAndWomensHealth), a genome-scale metabolic model of Myroides injenensis M09-0166: 8 reactions and 12 genes.
The model file names no subsystems; reactions are grouped by the subsystem or pathway that their identifiers have in BiGG, VMH, KEGG or MetaCyc, so a group may be only a fragment of its pathway.
Gene identifiers with a prefix, such as myz:BK054_12500, appear to be sequence matches in KEGG and can belong to other species.

- 3-Hydroxypimelyl-CoA + NAD <=> 3-Ketopimelyl-CoA + NADH + H+ in the cytosol. 3-hydroxypimeloyl-CoA:NAD+ oxidoreductase (EC 1.1.1.259), encoded by myz:BK054_12500 or ngv:CDO52_07320 or cbw:RR42_s3042.
- CoA + 3-Ketopimelyl-CoA <=> Acetyl-CoA + Glutaryl-CoA in the cytosol. dicarboxylate 3oxoacyl-coa thiolase (c7:0) (EC 2.3.1.-), encoded by mpw:MPR_1455.
- 4-Carboxymuconolactone + H+ => CO2 + 3-oxoadipate-enol-lactone in the cytosol. 4-Carboxymuconolactone carboxy-lyase (EC 4.1.1.44), encoded by vbc:C5Q97_18630.
- 3-oxoadipate-enol-lactone + H2O <=> 3-Oxoadipate + H+ in the cytosol. 4-Carboxymethylbut-3-en-4-olide enol-lactonohydrolase (EC 3.1.1.24), encoded by ncb:C0V82_23875 or sol:Ssol_1078 or pact:CA264_16600 or pus:CKA81_12990.
- NADPH + H+ + Acetoacetyl-CoA <=> NADP + (S)-3-Hydroxybutyryl-CoA in the cytosol. (S)-3-Hydroxybutanoyl-CoA:NADP+ oxidoreductase (EC 1.1.1.157), encoded by myr:MYRA21_3217.
- Catechol + O2 => 2-Hydroxymuconic semialdehyde + H+ in the cytosol. Catechol:oxygen 2,3-oxidoreductase(decyclizing) (EC 1.13.11.2), encoded by sdj:NCTC13534_00262.
- 3-Sulfocatechol + H2O + O2 => 2-Hydroxymuconate + 2 H+ + Sulfite in the cytosol. 2,3-dihydroxybenzenesulfonate 2,3-dioxygenase (EC 1.13.11.2), encoded by sdj:NCTC13534_00262.
- 4-Carboxy-4-hydroxy-2-oxoadipate <=> 4-Oxalomesaconate + H2O in the cytosol. 2-Hydroxy-4-oxobutane-1,2,4-tricarboxylate 2,3-hydro-lyase (EC 4.2.1.83), encoded by paej:H70737_19345.

Genes: myz:BK054_12500, ngv:CDO52_07320, cbw:RR42_s3042, ncb:C0V82_23875, sol:Ssol_1078, pact:CA264_16600, pus:CKA81_12990, vbc:C5Q97_18630, myr:MYRA21_3217, sdj:NCTC13534_00262, paej:H70737_19345, mpw:MPR_1455

Subsystem: Benzoate degradation